Ubiquinone and other terpenoid-quinone biosynthesis in Latilactobacillus sakei
Subsystem of Latilactobacillus_sakei_ELA214391_testmultiplegenomes (TheMEMOLab/SalmonMicrobialGenomeAtlas_SMGA), a genome-scale metabolic model of Latilactobacillus sakei. It holds 15 reactions and 1 gene.

1. Hydroxybenzoate octaprenyltransferase (HBZOPT), EC 2.5.1.39
   4-hydroxybenzoate + all-trans-Octaprenyl diphosphate → 3-Octaprenyl-4-hydroxybenzoate + Diphosphate  (cytosol)

2. Octaprenyl-hydroxybenzoate decarboxylase (OPHBDC), EC 4.1.1.98
   3-Octaprenyl-4-hydroxybenzoate + H+ → 2-Octaprenylphenol + CO2  (cytosol)
   Genes: Latilactobacillus_sakei_ELA214391__testmultiplegenomes.RAST.CDS.611

3. 2-Octaprenylphenol hydroxylase (anaerobic) (OPHHX3)
   2-Octaprenylphenol + 2 ATP + 3 H2O + NAD+ → 2-Octaprenyl-6-hydroxyphenol + 2 ADP + 3 H+ + NADH + 2 phosphate  (cytosol)

4. 2-octaprenyl-6-hydroxyphenol methylase (OHPHM), EC 2.1.1.222
   2-Octaprenyl-6-hydroxyphenol + S-Adenosyl-L-methionine → 2-Octaprenyl-6-methoxyphenol + S-Adenosyl-L-homocysteine + H+  (cytosol)

5. 2-octaprenyl-6-methoxyphenol hydroxylase (anaerobic) (OMPHHX3)
   2-Octaprenyl-6-methoxyphenol + 2 ATP + 3 H2O + NAD+ → 2-Octaprenyl-6-methoxy-1,4-benzoquinol + 2 ADP + 3 H+ + NADH + 2 phosphate  (cytosol)

6. 2-Octaprenyl-6-methoxy-benzoquinol methylase (OMBZLM), EC 2.1.1.201
   2-Octaprenyl-6-methoxy-1,4-benzoquinol + S-Adenosyl-L-methionine → 2-Octaprenyl-3-methyl-6-methoxy- 1,4-benzoquinol + S-Adenosyl-L-homocysteine + H+  (cytosol)

7. 2-Octaprenyl-3-methyl-6-methoxy-1,4-benzoquinol hydroxylase (anaerobic) (OMMBLHX3)
   2-Octaprenyl-3-methyl-6-methoxy- 1,4-benzoquinol + 2 ATP + 3 H2O + NAD+ → 2-Octaprenyl-3-methyl-5-hydroxy-6-methoxy-1,4-benzoquinol + 2 ADP + 3 H+ + NADH + 2 phosphate  (cytosol)

8. 3-Dimethylubiquinonol 3-methyltransferase (DMQMT), EC 2.1.1.64
   2-Octaprenyl-3-methyl-5-hydroxy-6-methoxy-1,4-benzoquinol + S-Adenosyl-L-methionine → S-Adenosyl-L-homocysteine + H+ + Ubiquinol-8  (cytosol)

9. isochorismate synthase (ICHORS), EC 5.4.4.2
   chorismate ⇌ Isochorismate  (cytosol)

10. 2 succinyl 6 hydroxy 2 4 cyclohexadiene 1 carboxylate synthase (2S6HCC)
   2-Oxoglutarate + H+ + Isochorismate ⇌ 2-Succinyl-6-hydroxy-2,4-cyclohexadiene-1-carboxylate + CO2 + Pyruvate  (cytosol)

11. O-succinylbenzoate-CoA synthase (SUCBZS), EC 4.2.1.113
   2-Succinyl-6-hydroxy-2,4-cyclohexadiene-1-carboxylate → H2O + o-Succinylbenzoate  (cytosol)

12. o-succinylbenzoate-CoA ligase (SUCBZL), EC 6.2.1.26
   ATP + CoA + o-Succinylbenzoate → AMP + Diphosphate + O-Succinylbenzoyl-CoA  (cytosol)

13. naphthoate synthase (NPHS), EC 4.1.3.36
   O-Succinylbenzoyl-CoA → CoA + 1,4-Dihydroxy-2-naphthoate  (cytosol)

14. 1,4-dihydroxy-2-naphthoate octaprenyltransferase (DHNAOT4), EC 2.5.1.74
   1,4-Dihydroxy-2-naphthoate + H+ + all-trans-Octaprenyl diphosphate → 2-Demethylmenaquinol 8 + CO2 + Diphosphate  (cytosol)

15. S-adenosylmethione:2-demthylmenaquinole methyltransferase (menaquinone 8) (AMMQLT8), EC 2.1.1.163
   2-Demethylmenaquinol 8 + S-Adenosyl-L-methionine → S-Adenosyl-L-homocysteine + H+ + Menaquinol 8  (cytosol)